One subsystem of bin64.mdl (vicru93/Community-scale-metabolic-modelling-in-AD), a genome-scale metabolic model of an organism or community that the file does not name: 10 reactions and 8 genes.
The model file names no subsystems; reactions are grouped by the subsystem or pathway that their identifiers have in BiGG, VMH, KEGG or MetaCyc, so a group may be only a fragment of its pathway.

1. Lauroyl-CoA:(acceptor) 2,3-oxidoreductase, EC 1.3.3.6, 1.3.99.13, 1.3.99.3, 1.3.99.-
   FAD + H+ + Lauroyl-CoA <-> FADH2 + (2E)-Dodecenoyl-CoA  (cytosol)
   Genes: (bin64.fa_assembly.RAST.CDS.1409 and bin64.fa_assembly.RAST.CDS.973) or (bin64.fa_assembly.RAST.CDS.1410 and bin64.fa_assembly.RAST.CDS.1410_mRNA and bin64.fa_assembly.RAST.CDS.1451_mRNA and bin64.fa_assembly.RAST.CDS.1451)

2. Decanoyl-CoA:(acceptor) 2,3-oxidoreductase, EC 1.3.3.6, 1.3.99.13, 1.3.99.3, 1.3.99.-
   FAD + H+ + Decanoyl-CoA <-> FADH2 + (2E)-Decenoyl-CoA  (cytosol)
   Genes: (bin64.fa_assembly.RAST.CDS.1409 and bin64.fa_assembly.RAST.CDS.973) or (bin64.fa_assembly.RAST.CDS.1410 and bin64.fa_assembly.RAST.CDS.1410_mRNA and bin64.fa_assembly.RAST.CDS.1451_mRNA and bin64.fa_assembly.RAST.CDS.1451)

3. Glutaryl-CoA:(acceptor) 2,3-oxidoreductase (decarboxylating), EC 1.3.99.7
   FAD + H+ + Glutaryl-CoA -> CO2 + Crotonyl-CoA + FADH2  (cytosol)
   Genes: bin64.fa_assembly.RAST.CDS.1410 and bin64.fa_assembly.RAST.CDS.1410_mRNA and bin64.fa_assembly.RAST.CDS.1451_mRNA and bin64.fa_assembly.RAST.CDS.1451

4. Butanoyl-CoA:oxygen 2-oxidoreductase, EC 1.3.8.1, 1.3.3.6, 1.3.99.3, 1.3.99.2, 1.3.99.-
   Crotonyl-CoA + FADH2 -> FAD + H+ + Butyryl-CoA  (cytosol)
   Genes: (bin64.fa_assembly.RAST.CDS.1409 and bin64.fa_assembly.RAST.CDS.973) or (bin64.fa_assembly.RAST.CDS.1410 and bin64.fa_assembly.RAST.CDS.1410_mRNA and bin64.fa_assembly.RAST.CDS.1451_mRNA and bin64.fa_assembly.RAST.CDS.1451)

5. Palmitoyl-CoA:oxygen 2-oxidoreductase, EC 1.3.8.9, 1.3.3.6, 1.3.99.13, 1.3.99.3, 1.3.99.-
   FAD + H+ + Palmitoyl-CoA <-> FADH2 + (2E)-Hexadecenoyl-CoA  (cytosol)
   Genes: (bin64.fa_assembly.RAST.CDS.1409 and bin64.fa_assembly.RAST.CDS.973) or (bin64.fa_assembly.RAST.CDS.1410 and bin64.fa_assembly.RAST.CDS.1410_mRNA and bin64.fa_assembly.RAST.CDS.1451_mRNA and bin64.fa_assembly.RAST.CDS.1451)

6. Hexanoyl-CoA:(acceptor) 2,3-oxidoreductase, EC 1.3.8.1, 1.3.3.6, 1.3.99.13, 1.3.99.3, 1.3.99.-
   FAD + H+ + Hexanoyl-CoA <-> FADH2 + (2E)-Hexenoyl-CoA  (cytosol)
   Genes: (bin64.fa_assembly.RAST.CDS.1409 and bin64.fa_assembly.RAST.CDS.973) or (bin64.fa_assembly.RAST.CDS.1410 and bin64.fa_assembly.RAST.CDS.1410_mRNA and bin64.fa_assembly.RAST.CDS.1451_mRNA and bin64.fa_assembly.RAST.CDS.1451)

7. Octanoyl-CoA:oxygen 2-oxidoreductase, EC 1.3.3.6, 1.3.99.13, 1.3.99.3, 1.3.99.-
   FAD + H+ + Octanoyl-CoA <-> FADH2 + (2E)-Octenoyl-CoA  (cytosol)
   Genes: (bin64.fa_assembly.RAST.CDS.1409 and bin64.fa_assembly.RAST.CDS.973) or (bin64.fa_assembly.RAST.CDS.1410 and bin64.fa_assembly.RAST.CDS.1410_mRNA and bin64.fa_assembly.RAST.CDS.1451_mRNA and bin64.fa_assembly.RAST.CDS.1451)

8. acyl-CoA dehydrogenase (octanoyl-CoA)
   NADH + H+ + (2E)-Octenoyl-CoA -> NAD + Octanoyl-CoA  (cytosol)
   Genes: bin64.fa_assembly.RAST.CDS.1409 and bin64.fa_assembly.RAST.CDS.973_mRNA and bin64.fa_assembly.RAST.CDS.973 and bin64.fa_assembly.RAST.CDS.1409_mRNA

9. acyl-CoA dehydrogenase (tetradecanoyl-CoA)
   NADH + H+ + (2E)-Tetradecenoyl-CoA -> NAD + Myristoyl-CoA  (cytosol)
   Genes: bin64.fa_assembly.RAST.CDS.1409 and bin64.fa_assembly.RAST.CDS.973_mRNA and bin64.fa_assembly.RAST.CDS.973 and bin64.fa_assembly.RAST.CDS.1409_mRNA

10. Tetradecanoyl-CoA:(acceptor) 2,3-oxidoreductase, EC 1.3.3.6, 1.3.99.13, 1.3.99.3, 1.3.99.-
   FAD + H+ + Myristoyl-CoA <-> FADH2 + (2E)-Tetradecenoyl-CoA  (cytosol)
   Genes: bin64.fa_assembly.RAST.CDS.1410 and bin64.fa_assembly.RAST.CDS.1410_mRNA and bin64.fa_assembly.RAST.CDS.1451_mRNA and bin64.fa_assembly.RAST.CDS.1451

Subsystem: Fatty Acid Degradation